Lactobacillus plantarum strain RI-012 (Tjmoutinho/Lactobacillus): Pantothenate and CoA biosynthesis
Organism: Lactiplantibacillus plantarum
11 reactions and 7 genes.
The model file names no subsystems; reactions are grouped by the subsystem or pathway that their identifiers have in BiGG, VMH, KEGG or MetaCyc, so a group may be only a fragment of its pathway.

- ATP + PAN <-> ADP + H+ + 4-phosphopantothenate in the cytosol. ATP:pantothenate 4'-phosphotransferase (EC 2.7.1.33), encoded by 1590_._359_._peg_._2447 or 1590_._359_._peg_._2447.
- CTP + L-Cysteine + 4-phosphopantothenate -> PPi + CMP + 2 H+ + (R)-4'-Phosphopantothenoyl-L-cysteine in the cytosol. (R)-4'-Phosphopantothenate:L-cysteine ligase (EC 6.3.2.5), encoded by 1590_._359_._peg_._3169.
- ATP + N-Pantothenoylcysteine <-> ADP + H+ + (R)-4'-Phosphopantothenoyl-L-cysteine in the cytosol. ATP:pantothenate 4'-phosphotransferase (EC 2.7.1.33), encoded by 1590_._359_._peg_._2447.
- H+ + (R)-4'-Phosphopantothenoyl-L-cysteine -> CO2 + Phosphopantetheine in the cytosol. N-[(R)-4'-Phosphopantothenoyl]-L-cysteine carboxy-lyase (EC 4.1.1.36), encoded by 1590_._359_._peg_._3169 and 1590_._359_._peg_._3169.
- ATP + Phosphopantetheine <-> PPi + Dephospho-CoA in the cytosol. ATP:pantetheine-4'-phosphate adenylyltransferase (EC 2.7.7.3), encoded by 1590_._359_._peg_._970.
- ATP + Dephospho-CoA -> ADP + CoA + H+ in the cytosol. ATP:dephospho-CoA 3'-phosphotransferase (EC 2.7.1.24), encoded by 1590_._359_._peg_._65.
- ATP + Pantetheine <-> ADP + H+ + Phosphopantetheine in the cytosol. ATP:pantothenate 4'-phosphotransferase (EC 2.7.1.33, 2.7.1.34), encoded by 1590_._359_._peg_._2447.
- ATP + L-Cysteine + 4-phosphopantothenate -> PPi + AMP + 2 H+ + (R)-4'-Phosphopantothenoyl-L-cysteine in the cytosol. (R)-4'-Phosphopantothenate:L-cysteine ligase (EC 6.3.2.5, 6.3.2.51), encoded by 1590_._359_._peg_._3169.
- NADP + Pantoate <-> NADPH + H+ + 2-Dehydropantoate in the cytosol. (R)-Pantoate:NADP+ 2-oxidoreductase (EC 1.1.1.169), encoded by (1590_._359_._peg_._1410 or 1590_._359_._peg_._3129) or (1590_._359_._peg_._1410 or 1590_._359_._peg_._3129).
- H2O + 3-Methyl-2-oxobutanoate + 5-10-Methylenetetrahydrofolate <-> Tetrahydrofolate + 2-Dehydropantoate in the cytosol. 5,10-Methylenetetrahydrofolate:3-methyl-2-oxobutanoate hydroxymethyltransferase (EC 2.1.2.11), encoded by 1590_._359_._peg_._1350.
- CoA + apo-ACP -> Adenosine 3-5-bisphosphate + ACP in the cytosol. CoA:apo-[acyl-carrier-protein] pantetheinephosphotransferase (EC 2.7.8.-, 2.7.8.7), no gene assigned.

Genes: 1590_._359_._peg_._3169, 1590_._359_._peg_._65, 1590_._359_._peg_._970, 1590_._359_._peg_._2447, 1590_._359_._peg_._1410, 1590_._359_._peg_._3129, 1590_._359_._peg_._1350